One subsystem of GCA_003086385-draft (mjrimon/Sulfolobus-panGEM), a genome-scale metabolic model of an organism or community that the file does not name: 5 reactions and 4 genes.

reaction | equation | compartment | EC | gene rule | PMID
L-Histidinol:NAD+ oxidoreductase | H2O + 2 NAD + L-Histidinol => 3 H+ + 2 NADH + L-Histidine | cytosol | 1.1.1.23 | PVU68154.1 | -
L-Histidinol:NAD+ oxidoreductase | NAD + L-Histidinol <=> H+ + NADH + L-Histidinal | cytosol | 1.1.1.23 | PVU68154.1 | -
L-Histidinal:NAD+ oxidoreductase | H2O + NAD + L-Histidinal => 2 H+ + NADH + L-Histidine | cytosol | 1.1.1.23 | PVU68154.1 | -
1-(5-phospho-D-ribosyl)-AMP 1,6-hydrolase | H2O + Phosphoribosyl-AMP <=> phosphoribosylformiminoaicar-phosphate | cytosol | 3.5.4.19 | PVU68160.1 | -
Imidazole-glycerol-3-phosphate synthase | 2 H+ + L-Glutamate + D-erythro-imidazol-glycerol-phosphate + AICAR <=> L-Glutamine + phosphoribulosylformimino-AICAR-phosphate | cytosol | 4.3.2.10 | PVU68153.1 and PVU68156.1 | -

Subsystem: L-histidine biosynthesis